One subsystem of Path2Models BMID000000142016, a genome-scale metabolic model of Sulfolobus islandicus (strain Y.N.15.51 / Yellowstone #2): 12 reactions and 10 genes.
The model assigns no subsystems; reactions are grouped by the KEGG pathway of their KEGG reaction, so a group may be only a fragment of its pathway. Arrows are two-way because the pipeline did not curate directions.

- D-fructofuranose 1,6-bisphosphate(4-) <-> D-glyceraldehyde 3-phosphate + glycerone phosphate in the intracellular. D-fructose-1,6-bisphosphate D-glyceraldehyde-3-phosphate-lyase (glycerone-phosphate-forming) (EC 4.1.2.13), encoded by YN1551_RS03120 [YN1551_0651] or fbp [YN1551_0991] or MetaCyc_GHVO_664_MONOMER. KEGG R01068, R01070.
- glycerone phosphate <-> D-glyceraldehyde 3-phosphate in the intracellular. D-glyceraldehyde-3-phosphate aldose-ketose-isomerase (EC 5.3.1.1), encoded by tpiA [YN1551_3085] or MetaCyc_GHVO_3185_MONOMER. KEGG R01015.
- D-glyceraldehyde + glycerone phosphate <-> D-fructofuranose 1-phosphate(2-) in the intracellular. D-Fructose 1-phosphate D-glyceraldehyde-3-phosphate-lyase (EC 4.1.2.13), encoded by YN1551_RS03120 [YN1551_0651] or fbp [YN1551_0991] or MetaCyc_GHVO_664_MONOMER. KEGG R02568.
- H2O + D-fructofuranose 1,6-bisphosphate(4-) <-> beta-D-fructofuranose 6-phosphate(2-) + phosphate in the intracellular. D-Fructose-1,6-bisphosphate 1-phosphohydrolase (EC 3.1.3.11), encoded by fbp [YN1551_0991]. KEGG R00762, R04780.
- beta-D-fructofuranose 6-phosphate(2-) <-> D-mannopyranose 6-phosphate(2-) in the intracellular. D-mannose-6-phosphate aldose-ketose-isomerase (EC 5.3.1.8), encoded by YN1551_RS00450 [YN1551_0092] or MetaCyc_GHVO_93_MONOMER. KEGG R00772, R01819.
- alpha-D-mannose 1-phosphate(2-) <-> D-mannopyranose 6-phosphate(2-) in the intracellular. D-mannose 6-phosphate 1,6-phosphomutase (EC 5.4.2.8), encoded by glmM [YN1551_0869]. KEGG R01818.
- H(+) + D-fructofuranose 1,6-bisphosphate(4-) + ADP <-> ATP + beta-D-fructofuranose 6-phosphate(2-) in the intracellular. ATP:D-fructose-6-phosphate 1-phosphotransferase (EC 2.7.1.11), encoded by fbp [YN1551_0991]. KEGG R00756, R04779.
- H(+) + D-fructofuranose 1,6-bisphosphate(4-) + phosphate <-> diphosphate(3-) + beta-D-fructofuranose 6-phosphate(2-) in the intracellular. diphosphate:D-fructose-6-phosphate 1-phosphotransferase (EC 2.7.1.90), encoded by fbp [YN1551_0991]. KEGG R00764, R02073.
- H(+) + GTP + alpha-D-mannose 1-phosphate(2-) <-> diphosphate(3-) + GDP-alpha-D-mannose in the intracellular. GTP:alpha-D-mannose-1-phosphate guanylyltransferase (EC 2.7.7.13), encoded by YN1551_RS04975 [YN1551_1024]. KEGG R00885.
- H(+) + GDP-alpha-D-mannose + phosphate <-> H(+) + GDP(2-) + alpha-D-mannose 1-phosphate(2-) in the intracellular. GDP:D-mannose-1-phosphate guanylyltransferase (EC 2.7.7.22), encoded by YN1551_RS04975 [YN1551_1024]. KEGG R00883.
- H(+) + NADH(2-) + beta-D-fructofuranose <-> D-glucitol + NAD(+) in the intracellular. D-Glucitol:NAD+ 2-oxidoreductase (EC 1.1.1.12, 1.1.1.14, 1.1.1.15, 1.1.1.9), encoded by YN1551_RS03160 [YN1551_0659]. KEGG R00875.
- L-rhamnofuranose <-> L-rhamnopyranose in the intracellular. R02438, no gene assigned. KEGG R02438.

Genes: YN1551_RS03120, fbp, MetaCyc_GHVO_664_MONOMER, tpiA, MetaCyc_GHVO_3185_MONOMER, YN1551_RS03160, YN1551_RS00450, MetaCyc_GHVO_93_MONOMER, glmM, YN1551_RS04975

Subsystem: Fructose and mannose metabolism